Methylglyoxal Metabolism in an organism or community that the file does not name
Subsystem of SRR9206170.asm1 (Gibbons-Lab/2021_microbiome_course_data), a genome-scale metabolic model of an organism or community that the file does not name. It holds 5 reactions and 8 genes.
The model file names no subsystems; reactions are grouped by the subsystem or pathway that their identifiers have in BiGG, VMH, KEGG or MetaCyc, so a group may be only a fragment of its pathway.

1. Hydroxyacylglutathione hydrolase, EC 3.1.2.6
   H2O + (R)-S-Lactoylglutathione -> Reduced glutathione + H+ + D-Lactate  (cytosol)
   Genes: k141_261_23

2. Methylglyoxal synthase, EC 4.2.3.3
   Dihydroxyacetone phosphate -> Methylglyoxal + Phosphate  (cytosol)
   Genes: k141_448_90 (can also be spontaneous)

3. Aldose reductase (methylglyoxal), EC 1.1.1.-
   H+ + Methylglyoxal + Nicotinamide adenine dinucleotide phosphate - reduced -> Acetol cytosol + Nicotinamide adenine dinucleotide phosphate  (cytosol)
   Genes: k141_194_1 or k141_261_22 or k141_412_36 or k141_549_10 or k141_714_59

4. D-Lactaldehyde:NAD+ 1-oxidoreductase, EC 1.1.1.78, 1.1.1.79
   H+ + Methylglyoxal + Nicotinamide adenine dinucleotide - reduced -> D-Lactaldehyde + Nicotinamide adenine dinucleotide  (cytosol)
   Genes: k141_194_1 or k141_412_36

5. Lacaldehyde reductase (R-propane-1,2-diol forming), EC 1.1.1.77
   H+ + D-Lactaldehyde + Nicotinamide adenine dinucleotide - reduced <-> (R)-Propane-1,2-diol + Nicotinamide adenine dinucleotide  (cytosol)
   Genes: k141_194_1 or k141_412_36 or k141_663_20

Genes: k141_194_1, k141_261_22, k141_412_36, k141_549_10, k141_714_59, k141_261_23, k141_663_20, k141_448_90